purine nucleotides degradation II (aerobic) in an organism or community that the file does not name
Subsystem of Rpom_02 (C-CoMP-STC/rpom-fba), a genome-scale metabolic model of an organism or community that the file does not name. It holds 3 reactions.
The model file names no subsystems; reactions are grouped by the subsystem or pathway that their identifiers have in BiGG, VMH, KEGG or MetaCyc, so a group may be only a fragment of its pathway.

1. Adenosine 5'-monophosphate phosphohydrolase, EC 3.1.3.5
   AMP + H2O => adenosine + phosphate  (cytosol)

2. Adenosine aminohydrolase, EC 3.5.4.4
   adenosine + H+ + H2O => ammonium + inosine  (cytosol)

3. inosine:orthophosphate ribosyltransferase, EC 2.4.2.1
   inosine + phosphate => hypoxanthine + alpha-D-ribose-1-phosphate  (cytosol)